One subsystem of DL (cumbof/muODE), a genome-scale metabolic model of an organism or community that the file does not name: 15 reactions and 2 genes.

reaction | equation | compartment | EC | gene rule | PMID
Adenosine:phosphate alpha-D-ribosyltransferase | Phosphate + Adenosine <=> Adenine + Ribose 1-phosphate | cytosol | 2.4.2.1 | CP102280_1_2068 | -
AMP:diphosphate phospho-D-ribosyltransferase | PRPP + Adenine => PPi + H+ + AMP | cytosol | 2.4.2.7 | CP102280_1_999 | -
Deoxyadenosine:orthophosphate ribosyltransferase | Phosphate + Deoxyadenosine <=> Adenine + deoxyribose-1-phosphate | cytosol | 2.4.2.1 | CP102280_1_2068 | -
Deoxyguanosine:orthophosphate ribosyltransferase | Phosphate + Deoxyguanosine <=> Guanine + deoxyribose-1-phosphate | cytosol | 2.4.2.1 | CP102280_1_2068 | -
GMP:diphosphate 5-phospho-alpha-D-ribosyltransferase | PRPP + Guanine => PPi + H+ + GMP | cytosol | 2.4.2.7 | CP102280_1_999 | -
guanosine:phosphate alpha-D-ribosyltransferase | Phosphate + Guanosine <=> Ribose 1-phosphate + Guanine | cytosol | 2.4.2.1 | CP102280_1_2068 | -
inosine:phosphate alpha-D-ribosyltransferase | Phosphate + Inosine <=> Ribose 1-phosphate + HYXN | cytosol | 2.4.2.1 | CP102280_1_2068 | -
Deoxyinosine:orthophosphate ribosyltransferase | Phosphate + Deoxyinosine <=> HYXN + deoxyribose-1-phosphate | cytosol | 2.4.2.1 | CP102280_1_2068 | -
deoxyuridine:orthophosphate 2-deoxy-D-ribosyltransferase | Phosphate + Deoxyuridine <=> Uracil + deoxyribose-1-phosphate | cytosol | 2.4.2.1 | CP102280_1_2068 | -
purine-nucleoside:phosphate ribosyltransferase | Phosphate + Nebularine <=> Ribose 1-phosphate + Purine | cytosol | 2.4.2.1 | CP102280_1_2068 | -
N-Ribosylnicotinamide:orthophosphate ribosyltransferase | Phosphate + N-Ribosylnicotinamide => H+ + Ribose 1-phosphate + Nicotinamide | cytosol | 2.4.2.1 | CP102280_1_2068 | -
Nicotinate D-ribonucleoside:orthophosphate ribosyltransferase | Phosphate + Nicotinate D-ribonucleoside => H+ + Ribose 1-phosphate + Niacin | cytosol | 2.4.2.1 | CP102280_1_2068 | -
Xanthosine:orthophosphate ribosyltransferase | Phosphate + Xanthosine => Ribose 1-phosphate + XAN | cytosol | 2.4.2.1 | CP102280_1_2068 | -
1-(5'-Phosphoribosyl)-5-amino-4-imidazolecarboxamide:pyrophosphate phosphoribosyltransferase | PRPP + 5-Amino-4-imidazolecarboxyamide => PPi + H+ + AICAR | cytosol | 2.4.2.7 | CP102280_1_999 | -
adenine phosphoribosyltransferase | PPi + H+ + AICAR <=> PRPP + C04051 | cytosol | 2.4.2.7 | CP102280_1_999 | -

Subsystem: adenine and adenosine salvage I